Cyanoamino acid metabolism in Edwardsiella tarda C07-087
Subsystem of Path2Models BMID000000142259, a genome-scale metabolic model of Edwardsiella tarda C07-087. It holds 8 reactions and 9 genes.
The model assigns no subsystems; reactions are grouped by the KEGG pathway of their KEGG reaction, so a group may be only a fragment of its pathway. Arrows are two-way because the pipeline did not curate directions.

1. 5,10-Methylenetetrahydrofolate:glycine hydroxymethyltransferase (MNXR2619_i), EC 2.1.2.1
   (6R)-5,10-methylenetetrahydrofolate + H2O + glycine <=> L-serine + (6S)-5,6,7,8-tetrahydrofolate  (intracellular)
   Genes: ETAC_13590 or ETAC_14160

2. RXN-5341.c (MNXR22682_i), EC 3.2.1.21
   H2O + linamarin <=> beta-D-glucose + 2-hydroxy-2-methylpropanenitrile  (intracellular)
   Genes: ETAC_00100 or ETAC_11200 or ETAC_13785

3. RXN-9674.c (MNXR23958_i), EC 3.2.1.21
   beta-D-glucose + (2R)-2-hydroxy-2-methylbutanenitrile <=> lotaustralin + H2O  (intracellular)
   Genes: ETAC_00100 or ETAC_11200 or ETAC_13785

4. RXN-9588.c (MNXR12066_i), EC 3.2.1.-, 3.2.1.21
   H2O + dhurrin <=> beta-D-glucose + (S)-4-hydroxymandelonitrile  (intracellular)
   Genes: ETAC_00100 or ETAC_11200 or ETAC_13785

5. amygdalin beta-glucosidase (MNXR8496_i), EC 3.2.1.117, 3.2.1.21
   H2O + (R)-amygdalin <=> (R)-prunasin + D-glucopyranose  (intracellular)
   Genes: ETAC_00100 or ETAC_11200 or ETAC_13785

6. (R)-Prunasin beta-D-glucohydrolase (MNXR8497_i), EC 3.2.1.118, 3.2.1.21
   H2O + (R)-prunasin <=> mandelonitrile + D-glucopyranose  (intracellular)
   Genes: ETAC_00100 or ETAC_11200 or ETAC_13785

7. L-aspartate:ammonia ligase (AMP-forming) (MNXR844_i), EC 6.3.1.1, 6.3.5.4
   H(+) + diphosphate(3-) + AMP + L-asparagine zwitterion <=> NH4(+) + ATP + L-aspartate(1-)  (intracellular)
   Genes: ETAC_16920 or ETAC_07000 or ETAC_10340 or ETAC_12605

8. L-Asparagine amidohydrolase (MNXR842_i), EC 3.5.1.1, 3.5.1.38, 3.5.5.4
   NH4(+) + L-aspartate(1-) <=> L-asparagine zwitterion + H2O  (intracellular)
   Genes: ETAC_07000 or ETAC_10340 or ETAC_12605 or ETAC_16920